One subsystem of AAA028A23_SEED_model (joshamilton/Hamilton_acI_2017), a genome-scale metabolic model of an organism or community that the file does not name: 6 reactions and 4 genes.
The model file names no subsystems; reactions are grouped by the subsystem or pathway that their identifiers have in BiGG, VMH, KEGG or MetaCyc, so a group may be only a fragment of its pathway.

reaction | equation | compartment | EC | gene rule | PMID
Propinol adenylate:CoA ligase (AMP-forming) | CoA + Propionyladenylate → Propionyl-CoA + AMP | cytosol_0 | 6.2.1.17 | AAA028A23_CDS_1503 | -
Propanoate:CoA ligase (ADP-forming) | ATP + Propionate + CoA ⇌ Propionyl-CoA + Phosphate + ADP | cytosol_0 | 6.2.1.13 | unknown gene and AAA028A23_CDS_1503 | -
2-Methylcitrate oxaloacetate-lyase | Propionyl-CoA + Oxaloacetate + H2O → H+ + CoA + 2-Methylcitrate | cytosol_0 | 4.1.3.31 | AAA028A23_CDS_1607 | -
2-Hydroxybutane-1,2,3-tricarboxylate hydro-lyase | 2-Methylcitrate ⇌ cis-2-Methylaconitate + H2O | cytosol_0 | 4.2.1.79 | AAA028A23_CDS_1606 | -
Propanoate:CoA ligase (AMP-forming) | PPi + Propionyladenylate → H+ + ATP + Propionate | cytosol_0 | 6.2.1.17 | AAA028A23_CDS_1503 | -
(2S,3R)-3-Hydroxybutane-1,2,3-tricarboxylate pyruvate-lyase | Methylisocitrate ⇌ Succinate + Pyruvate | cytosol_0 | 4.1.3.30 | AAA028A23_CDS_1608 | -

Genes: AAA028A23_CDS_1503, AAA028A23_CDS_1606, AAA028A23_CDS_1608, AAA028A23_CDS_1607

Subsystem: Propanoate metabolism